1590.4735 (emmamglass/ProbioticsAndWomensHealth): Chloroalkane and chloroalkene degradation
Organism: Lactiplantibacillus plantarum
7 reactions and 15 genes.
The model file names no subsystems; reactions are grouped by the subsystem or pathway that their identifiers have in BiGG, VMH, KEGG or MetaCyc, so a group may be only a fragment of its pathway.
Identifiers like cew:EKH84_20865 are KEGG genes, often of other species, which seem to stand in for this genome's matching genes.

reaction | equation | compartment | EC | gene rule | PMID
Reduced Ferredoxin:Acetylene Oxidoreductase (Atp-Hydrolysing) | Ethyne + H2O + ATP + H+ + Reducedferredoxin ⇌ Ethylene + ADP + Phosphate + Oxidizedferredoxin | cytosol | 1.18.6.1 | cew:EKH84_20865 or cle:Clole_0452 | -
Chloroacetaldehyde:NAD+ oxidoreductase | 2-Chloroethanal + H2O + NAD ⇌ Chloroacetic acid + NADH + 2 H+ | cytosol | 1.2.1.-, 1.2.1.3 | bxe:Bxe_A0172 | -
cis-1,3-Dichloropropene chlorohydrolase | cis-1,3-Dichloropropene + H2O ⇌ H+ + Cl- + cis-3-Chloro-2-propene-1-ol | cytosol | 3.8.1.5 | pmes:FX988_00712 | -
1,2-Dichloroethane halidohydrolase | Dutch liquid + H2O ⇌ 2-Chloroethanol + H+ + Cl- | cytosol | 3.8.1.5 | pmes:FX988_00712 | -
trans-1,3-Dichloropropene chlorohydrolase | trans-1,3-Dichloropropene + H2O ⇌ trans-3-Chloro-2-propene-1-ol + H+ + Cl- | cytosol | 3.8.1.5 | pmes:FX988_00712 | -
cis-3-Chloro-2-propene-1-ol:NAD+ oxidoreductase | cis-3-Chloro-2-propene-1-ol + NAD ⇌ cis-3-Chloroallyl aldehyde + NADH + H+ | cytosol | 1.1.1.1 | lpl:lp_2873 or lps:LPST_C2992 or lpj:JDM1_0292 or reh:H16_B1699 or lps:LPST_C0068 or bcz:BCE33L3221 or lps:LPST_C1323 or wei:EQG49_11970 or lros:LROSL1_0248 or btro:FJR70_10400 or lpj:JDM1_0090 | -
rxn06890 | H2O + cis-3-Chloroallyl aldehyde → cis-3-Chloroacrylic acid + 3 H+ | cytosol | 1.2.1.3 | bxe:Bxe_A0172 | -

Genes: lpl:lp_2873, lps:LPST_C2992, lpj:JDM1_0292, reh:H16_B1699, lps:LPST_C0068, bcz:BCE33L3221, lps:LPST_C1323, wei:EQG49_11970, lros:LROSL1_0248, btro:FJR70_10400, lpj:JDM1_0090, cew:EKH84_20865, cle:Clole_0452, bxe:Bxe_A0172, pmes:FX988_00712